Transport, Mitochondrial in an organism or community that the file does not name
Subsystem of BC07LN_62 (blhansen/GEM_method_review), a genome-scale metabolic model of an organism or community that the file does not name. It holds 90 reactions and 21 genes.
The model file names no subsystems; reactions are grouped by the subsystem or pathway that their identifiers have in BiGG, VMH, KEGG or MetaCyc, so a group may be only a fragment of its pathway.

reaction | equation | compartment | EC | gene rule | PMID
r1146: Biosynthesis of steroids Enzyme catalyzed | 4alpha-methylzymosterol + S-adenosyl-L-homocysteine + H+ ⇌ S-adenosyl-L-methionine + zymosterol | endoplasmic reticulum | - | - | -
4MOPt2im: 4-methyl-2-oxopentanoate mitochondrial transport  via proton symport | 4-methyl-2-oxopentanoate [cytoplasm] + H+ [cytoplasm] → 4-methyl-2-oxopentanoate [mitochondrion] + H+ [mitochondrion] | several | - | - | -
ACt2m: acetate mitochondrial transport via proton symport | acetate [cytoplasm] + H+ [cytoplasm] ⇌ acetate [mitochondrion] + H+ [mitochondrion] | several | - | - | -
ADNtm: adenosine facilated transport in mitochondria | adenosine [cytoplasm] ⇌ adenosine [mitochondrion] | several | - | HGNC:11003 | -
CO2tm: CO2 transport (diffusion), mitochondrial | CO2 [cytoplasm] ⇌ CO2 [mitochondrion] | several | - | - | -
CRNtim: L-carnitine transport out of mitochondria via diffusion | (R)-carnitine [mitochondrion] → (R)-carnitine [cytoplasm] | several | - | HGNC:1421 | -
DGSNtm: deoyguanosine transport in mitochondria | 2'-deoxyguanosine [cytoplasm] ⇌ 2'-deoxyguanosine [mitochondrion] | several | - | - | -
DNDPt2m: dATP transport via ATP antiport | ATP(4-) [mitochondrion] + dATP(4-) [cytoplasm] → ATP(4-) [cytoplasm] + dATP(4-) [mitochondrion] | several | - | HGNC:14409 | -
DNDPt43m: dUTP transport via ATP antiport | ATP(4-) [mitochondrion] + dUTP [cytoplasm] → ATP(4-) [cytoplasm] + dUTP [mitochondrion] | several | - | HGNC:14409 | -
DNDPt44m: dTTP transport via ATP antiport | ATP(4-) [mitochondrion] + dTTP(4-) [cytoplasm] → ATP(4-) [cytoplasm] + dTTP(4-) [mitochondrion] | several | - | HGNC:14409 | -
DNDPt56m: dCTP transport via ATP antiport | ATP(4-) [mitochondrion] + dCTP [cytoplasm] → ATP(4-) [cytoplasm] + dCTP [mitochondrion] | several | - | HGNC:14409 | -
DNDPt57m: dGTP transport via ATP antiport | ATP(4-) [mitochondrion] + dGTP [cytoplasm] → ATP(4-) [cytoplasm] + dGTP [mitochondrion] | several | - | HGNC:14409 | -
GLYCtm: glycerol transport | glycerol [cytoplasm] ⇌ glycerol [mitochondrion] | several | - | - | -
H2O2tm: hydrogen peroxide mitochondrial transport | hydrogen peroxide [cytoplasm] → hydrogen peroxide [mitochondrion] | several | - | - | -
H2Otm: H2O transport, mitochondrial | H2O [cytoplasm] ⇌ H2O [mitochondrion] | several | - | HGNC:642 | -
HMGCOAtm: Hydroxymethylglutaryl-CoA reversible mitochondrial transport | (3S)-3-hydroxy-3-methylglutaryl-CoA [cytoplasm] ⇌ (3S)-3-hydroxy-3-methylglutaryl-CoA [mitochondrion] | several | - | - | -
Htm: Uncoupling protein | H+ [mitochondrial intermembrane space] → H+ [mitochondrion] | several | - | HGNC:10984 or HGNC:12517 or HGNC:12518 or HGNC:12519 or HGNC:21065 | -
L_LACtcm: L-lactate transport via diffusion (cytosol to mitochondria) | (S)-lactate [cytoplasm] → (S)-lactate [mitochondrion] | several | - | HGNC:643 | -
O2tm: O2 transport (diffusion) | dioxygen [cytoplasm] ⇌ dioxygen [mitochondrion] | several | - | - | -
PROtm: L-proline transport, mitochondrial | L-proline [cytoplasm] ⇌ L-proline [mitochondrion] | several | - | - | -
r0911: Facilitated diffusion | L-glutamate(1-) [mitochondrion] + L-proline [cytoplasm] ⇌ L-glutamate(1-) [cytoplasm] + L-proline [mitochondrion] | several | - | - | -
GLUt2m: L-glutamate reversible transport via proton symport, mitochondrial | L-glutamate(1-) [cytoplasm] + H+ [cytoplasm] → L-glutamate(1-) [mitochondrion] + H+ [mitochondrion] | several | - | HGNC:10982 or HGNC:10983 or HGNC:10988 or HGNC:19954 | -
THYMDtm: thymd transport | thymidine [cytoplasm] ⇌ thymidine [mitochondrion] | several | - | HGNC:11003 | -
r0885: Mitochondrial Carrier (MC) TCDB:2.A.29.2.7 | glutathionate(1-) [cytoplasm] + phosphate [mitochondrion] ⇌ glutathionate(1-) [mitochondrion] + phosphate [cytoplasm] | several | - | HGNC:10980 | -
r2520: Mitochondrial Carrier (MC) TCDB:2.A.29.2.1 | 2-oxoglutarate(2-) [mitochondrion] + glutathionate(1-) [cytoplasm] ⇌ 2-oxoglutarate(2-) [cytoplasm] + glutathionate(1-) [mitochondrion] | several | - | HGNC:10981 | -
r2377: Mitochondrial Carrier (MC) TCDB:2.A.29.7.2 | cis-aconitate(3-) [mitochondrion] + 2-oxoglutarate(2-) [cytoplasm] ⇌ cis-aconitate(3-) [cytoplasm] + 2-oxoglutarate(2-) [mitochondrion] | several | - | HGNC:10979 | -
r2379: Mitochondrial Carrier (MC) TCDB:2.A.29.7.2 | cis-aconitate(3-) [mitochondrion] + (S)-malate(2-) [cytoplasm] ⇌ cis-aconitate(3-) [cytoplasm] + (S)-malate(2-) [mitochondrion] | several | - | HGNC:10979 | -
CITtam: citrate transport, mitochondrial | citrate(3-) [cytoplasm] + (S)-malate(2-) [mitochondrion] ⇌ citrate(3-) [mitochondrion] + (S)-malate(2-) [cytoplasm] | several | - | HGNC:10979 | -
MALtm: malate transport, mitochondrial | (S)-malate(2-) [cytoplasm] + phosphate [mitochondrion] ⇌ (S)-malate(2-) [mitochondrion] + phosphate [cytoplasm] | several | - | HGNC:10980 | -
r2419: Mitochondrial Carrier (MC) TCDB:2.A.29.2.7 | 2-oxoglutarate(2-) [cytoplasm] + phosphate [mitochondrion] → 2-oxoglutarate(2-) [mitochondrion] + phosphate [cytoplasm] | several | - | HGNC:10980 | -
r0921: Postulated transport reaction | thymine [cytoplasm] → thymine [mitochondrion] | several | - | - | -
r0926: Postulated transport reaction | 3-phosphonato-D-glycerate(3-) [mitochondrion] → 3-phosphonato-D-glycerate(3-) [cytoplasm] | several | - | - | -
r0941: Free diffusion | hydrogencarbonate [cytoplasm] ⇌ hydrogencarbonate [mitochondrion] | several | - | - | -
r0975: Facilitated diffusion | 5,6-dihydrothymine [mitochondrion] → 5,6-dihydrothymine [cytoplasm] | several | - | - | -
r1117: Facilitated diffusion | dTMP(2-) [cytoplasm] ⇌ dTMP(2-) [mitochondrion] | several | - | - | -
r1464: Active transport | acetoacetate [cytoplasm] + pyruvate [mitochondrion] ⇌ acetoacetate [mitochondrion] + pyruvate [cytoplasm] | several | - | - | -
r2472: Major Facilitator(MFS) TCDB:2.A.1.4.7 | sn-glycerol 3-phosphate(2-) [cytoplasm] + phosphate [mitochondrion] → sn-glycerol 3-phosphate(2-) [mitochondrion] + phosphate [cytoplasm] | several | - | HGNC:11024 | -
3AIB_Dtm: transport of 3aib_D into mitochondria | (R)-3-aminoisobutyric acid [cytoplasm] ⇌ (R)-3-aminoisobutyric acid [mitochondrion] | several | - | - | -
PPItm: diphopshate transporter, mitochondrial | diphosphate(3-) [cytoplasm] ⇌ diphosphate(3-) [mitochondrion] | several | - | - | -
q10h2tc: transport of ubiquinol into cytosol | ubiquinol-10 [mitochondrion] ⇌ ubiquinol-10 [cytoplasm] | several | - | - | -
q10tm: transport of ubiquinone into mitochondria | coenzyme Q10 [cytoplasm] ⇌ coenzyme Q10 [mitochondrion] | several | - | - | -
ATPtm: ADP/ATP transporter, mitochondrial | ADP(3-) [cytoplasm] + ATP(4-) [mitochondrion] → ADP(3-) [mitochondrion] + ATP(4-) [cytoplasm] | several | 2.7.4.6 | HGNC:10990 or HGNC:10991 or HGNC:10992 | -
DNDPt12m: dADP transport via ADP antiport | ADP(3-) [mitochondrion] + dADP(3-) [cytoplasm] → ADP(3-) [cytoplasm] + dADP(3-) [mitochondrion] | several | - | HGNC:14409 | -
DNDPt29m: dCDP transport via dADP antiport | dADP(3-) [mitochondrion] + dCDP(3-) [cytoplasm] → dADP(3-) [cytoplasm] + dCDP(3-) [mitochondrion] | several | - | - | -
DNDPt13m: dADP transport via ATP antiport | ATP(4-) [mitochondrion] + dADP(3-) [cytoplasm] → ATP(4-) [cytoplasm] + dADP(3-) [mitochondrion] | several | - | HGNC:14409 | -
DNDPt35m: dGDP transport via dADP antiport | dADP(3-) [mitochondrion] + dGDP(2-) [cytoplasm] → dADP(3-) [cytoplasm] + dGDP(2-) [mitochondrion] | several | - | - | -
DNDPt8m: dADP transport via dUDP antiport | dADP(3-) [cytoplasm] + dUDP(3-) [mitochondrion] → dADP(3-) [mitochondrion] + dUDP(3-) [cytoplasm] | several | - | HGNC:14409 | -
DNDPt40m: dUTP transport via dADP antiport | dADP(3-) [mitochondrion] + dUTP [cytoplasm] → dADP(3-) [cytoplasm] + dUTP [mitochondrion] | several | - | HGNC:14409 | -
DNDPt9m: dADP transport via dTDP antiport | dADP(3-) [cytoplasm] + dTDP(3-) [mitochondrion] → dADP(3-) [mitochondrion] + dTDP(3-) [cytoplasm] | several | - | HGNC:14409 | -
DNDPt49m: dTTP transport via dADP antiport | dADP(3-) [mitochondrion] + dTTP(4-) [cytoplasm] → dADP(3-) [cytoplasm] + dTTP(4-) [mitochondrion] | several | - | HGNC:14409 | -
DNDPt54m: dCTP transport via dADP antiport | dADP(3-) [mitochondrion] + dCTP [cytoplasm] → dADP(3-) [cytoplasm] + dCTP [mitochondrion] | several | - | HGNC:14409 | -
DNDPt59m: dGTP transport via dADP antiport | dADP(3-) [mitochondrion] + dGTP [cytoplasm] → dADP(3-) [cytoplasm] + dGTP [mitochondrion] | several | - | HGNC:14409 | -
DNDPt7m: dATP transport via dADP antiport | dADP(3-) [mitochondrion] + dATP(4-) [cytoplasm] → dADP(3-) [cytoplasm] + dATP(4-) [mitochondrion] | several | - | HGNC:14409 | -
DNDPt20m: dTDP transport via ATP antiport | ATP(4-) [mitochondrion] + dTDP(3-) [cytoplasm] → ATP(4-) [cytoplasm] + dTDP(3-) [mitochondrion] | several | - | HGNC:14409 | -
DNDPt27m: dCDP transport via dTDP antiport | dCDP(3-) [cytoplasm] + dTDP(3-) [mitochondrion] → dCDP(3-) [mitochondrion] + dTDP(3-) [cytoplasm] | several | - | - | -
DNDPt3m: dATP transport via dCDP antiport | dATP(4-) [cytoplasm] + dCDP(3-) [mitochondrion] → dATP(4-) [mitochondrion] + dCDP(3-) [cytoplasm] | several | - | HGNC:14409 | -
DNDPt26m: dCDP transport via dUDP antiport | dCDP(3-) [cytoplasm] + dUDP(3-) [mitochondrion] → dCDP(3-) [mitochondrion] + dUDP(3-) [cytoplasm] | several | - | - | -
DNDPt41m: dUTP transport via dCDP antiport | dCDP(3-) [mitochondrion] + dUTP [cytoplasm] → dCDP(3-) [cytoplasm] + dUTP [mitochondrion] | several | - | HGNC:14409 | -
DNDPt30m: dCDP transport via ADP antiport | ADP(3-) [mitochondrion] + dCDP(3-) [cytoplasm] → ADP(3-) [cytoplasm] + dCDP(3-) [mitochondrion] | several | - | HGNC:14409 | -
DNDPt50m: dTTP transport via dCDP antiport | dCDP(3-) [mitochondrion] + dTTP(4-) [cytoplasm] → dCDP(3-) [cytoplasm] + dTTP(4-) [mitochondrion] | several | - | HGNC:14409 | -
DNDPt31m: dCDP transport via ATP antiport | ATP(4-) [mitochondrion] + dCDP(3-) [cytoplasm] → ATP(4-) [cytoplasm] + dCDP(3-) [mitochondrion] | several | - | HGNC:14409 | -
DNDPt51m: dCTP transport via dCDP antiport | dCDP(3-) [mitochondrion] + dCTP [cytoplasm] → dCDP(3-) [cytoplasm] + dCTP [mitochondrion] | several | - | HGNC:14409 | -
DNDPt63m: dGTP transport via dCDP antiport | dCDP(3-) [mitochondrion] + dGTP [cytoplasm] → dCDP(3-) [cytoplasm] + dGTP [mitochondrion] | several | - | HGNC:14409 | -
DNDPt18m: dUDP transport via ADP antiport | ADP(3-) [mitochondrion] + dUDP(3-) [cytoplasm] → ADP(3-) [cytoplasm] + dUDP(3-) [mitochondrion] | several | - | HGNC:14409 | -
DNDPt22m: dTDP transport via dUDP antiport | dTDP(3-) [cytoplasm] + dUDP(3-) [mitochondrion] → dTDP(3-) [mitochondrion] + dUDP(3-) [cytoplasm] | several | - | - | -
DNDPt34m: dGDP transport via dTDP antiport | dGDP(2-) [cytoplasm] + dTDP(3-) [mitochondrion] → dGDP(2-) [mitochondrion] + dTDP(3-) [cytoplasm] | several | - | - | -
DNDPt39m: dUTP transport via dGDP antiport | dGDP(2-) [mitochondrion] + dUTP [cytoplasm] → dGDP(2-) [cytoplasm] + dUTP [mitochondrion] | several | - | HGNC:14409 | -
DNDPt32m: dGDP transport via ATP antiport | ATP(4-) [mitochondrion] + dGDP(2-) [cytoplasm] → ATP(4-) [cytoplasm] + dGDP(2-) [mitochondrion] | several | - | HGNC:14409 | -
DNDPt48m: dTTP transport via dGDP antiport | dGDP(2-) [mitochondrion] + dTTP(4-) [cytoplasm] → dGDP(2-) [cytoplasm] + dTTP(4-) [mitochondrion] | several | - | HGNC:14409 | -
DNDPt33m: dGDP transport via dUDP antiport | dGDP(2-) [cytoplasm] + dUDP(3-) [mitochondrion] → dGDP(2-) [mitochondrion] + dUDP(3-) [cytoplasm] | several | - | - | -
DNDPt53m: dCTP transport via dGDP antiport | dCTP [cytoplasm] + dGDP(2-) [mitochondrion] → dCTP [mitochondrion] + dGDP(2-) [cytoplasm] | several | - | HGNC:14409 | -
r2425: Mitochondrial Carrier (MC) TCDB:2.A.29.16.1 | ADP(3-) [mitochondrion] + dGDP(2-) [cytoplasm] → ADP(3-) [cytoplasm] + dGDP(2-) [mitochondrion] | several | - | HGNC:14409 | -
DNDPt62m: dGTP transport via dGDP antiport | dGDP(2-) [mitochondrion] + dGTP [cytoplasm] → dGDP(2-) [cytoplasm] + dGTP [mitochondrion] | several | - | HGNC:14409 | -
DNDPt6m: dATP transport via dGDP antiport | dATP(4-) [cytoplasm] + dGDP(2-) [mitochondrion] → dATP(4-) [mitochondrion] + dGDP(2-) [cytoplasm] | several | - | HGNC:14409 | -
DNDPt19m: dUDP transport via ATP antiport | ATP(4-) [mitochondrion] + dUDP(3-) [cytoplasm] → ATP(4-) [cytoplasm] + dUDP(3-) [mitochondrion] | several | - | HGNC:14409 | -
DNDPt38m: dUTP transport via dUDP antiport | dUDP(3-) [mitochondrion] + dUTP [cytoplasm] → dUDP(3-) [cytoplasm] + dUTP [mitochondrion] | several | - | HGNC:14409 | -
DNDPt46m: dTTP transport via dUDP antiport | dTTP(4-) [cytoplasm] + dUDP(3-) [mitochondrion] → dTTP(4-) [mitochondrion] + dUDP(3-) [cytoplasm] | several | - | HGNC:14409 | -
DNDPt4m: dATP transport via dUDP antiport | dATP(4-) [cytoplasm] + dUDP(3-) [mitochondrion] → dATP(4-) [mitochondrion] + dUDP(3-) [cytoplasm] | several | - | HGNC:14409 | -
DNDPt52m: dCTP transport via dUDP antiport | dCTP [cytoplasm] + dUDP(3-) [mitochondrion] → dCTP [mitochondrion] + dUDP(3-) [cytoplasm] | several | - | HGNC:14409 | -
DNDPt60m: dGTP transport via dUDP antiport | dGTP [cytoplasm] + dUDP(3-) [mitochondrion] → dGTP [mitochondrion] + dUDP(3-) [cytoplasm] | several | - | HGNC:14409 | -
DNDPt21m: dTDP transport via ADP antiport | ADP(3-) [mitochondrion] + dTDP(3-) [cytoplasm] → ADP(3-) [cytoplasm] + dTDP(3-) [mitochondrion] | several | - | HGNC:14409 | -
DNDPt37m: dUTP transport via dTDP antiport | dTDP(3-) [mitochondrion] + dUTP [cytoplasm] → dTDP(3-) [cytoplasm] + dUTP [mitochondrion] | several | - | HGNC:14409 | -
DNDPt47m: dTTP transport via dTDP antiport | dTDP(3-) [mitochondrion] + dTTP(4-) [cytoplasm] → dTDP(3-) [cytoplasm] + dTTP(4-) [mitochondrion] | several | - | HGNC:14409 | -
DNDPt5m: dATP transport via dTDP antiport | dATP(4-) [cytoplasm] + dTDP(3-) [mitochondrion] → dATP(4-) [mitochondrion] + dTDP(3-) [cytoplasm] | several | - | HGNC:14409 | -
DNDPt61m: dGTP transport via dTDP antiport | dGTP [cytoplasm] + dTDP(3-) [mitochondrion] → dGTP [mitochondrion] + dTDP(3-) [cytoplasm] | several | - | HGNC:14409 | -
DNDPt1m: dATP transport via ADP antiport | ADP(3-) [mitochondrion] + dATP(4-) [cytoplasm] → ADP(3-) [cytoplasm] + dATP(4-) [mitochondrion] | several | - | HGNC:14409 | -
DNDPt42m: dUTP transport via ADP antiport | ADP(3-) [mitochondrion] + dUTP [cytoplasm] → ADP(3-) [cytoplasm] + dUTP [mitochondrion] | several | - | HGNC:14409 | -
DNDPt45m: dTTP transport via ADP antiport | ADP(3-) [mitochondrion] + dTTP(4-) [cytoplasm] → ADP(3-) [cytoplasm] + dTTP(4-) [mitochondrion] | several | - | HGNC:14409 | -
DNDPt55m: dCTP transport via ADP antiport | ADP(3-) [mitochondrion] + dCTP [cytoplasm] → ADP(3-) [cytoplasm] + dCTP [mitochondrion] | several | - | HGNC:14409 | -
DNDPt58m: dGTP transport via ADP antiport | ADP(3-) [mitochondrion] + dGTP [cytoplasm] → ADP(3-) [cytoplasm] + dGTP [mitochondrion] | several | - | HGNC:14409 | -

Genes: HGNC:11003, HGNC:10990, HGNC:10991, HGNC:10992, HGNC:10979, HGNC:1421, HGNC:14409, HGNC:10982, HGNC:10983, HGNC:10988, HGNC:19954, HGNC:642, HGNC:10984, HGNC:12517, HGNC:12518, HGNC:12519, HGNC:21065, HGNC:643, HGNC:10980, HGNC:11024, HGNC:10981